One subsystem of Path2Models BMID000000140559, a genome-scale metabolic model of Gordonia bronchialis (strain ATCC 25592 / DSM 43247 / JCM 3198 / NCTC 10667): 20 reactions and 35 genes.
The model assigns no subsystems; reactions are grouped by the KEGG pathway of their KEGG reaction, so a group may be only a fragment of its pathway. Arrows are two-way because the pipeline did not curate directions.

1. Acetyl-CoA:acetyl-CoA C-acetyltransferase, EC 2.3.1.16, 2.3.1.9
   CoA + acetoacetyl-CoA(4-) ⇌ 2 acetyl-CoA(4-)  (intracellular)
   Genes: Gbro_1524 or Gbro_1615 or Gbro_1950 or Gbro_3355 or Gbro_3966 or Gbro_3971 or Gbro_3993 or Gbro_4166 or Gbro_4453 or Gbro_4504

2. 1-Deoxy-D-xylulose-5-phosphate pyruvate-lyase (carboxylating), EC 2.2.1.7
   H(+) + pyruvate + D-glyceraldehyde 3-phosphate ⇌ CO(2) + 1-deoxy-D-xylulose 5-phosphate(2-)  (intracellular)
   Genes: Gbro_2260 or MetaCyc_GHJF_2288_MONOMER

3. 1-Deoxy-D-xylulose-5-phosphate isomeroreductase, EC 1.1.1.267
   H(+) + NADPH + 1-deoxy-D-xylulose 5-phosphate(2-) ⇌ 2-C-methyl-D-erythritol 4-phosphate(2-) + NADP(+)  (intracellular)
   Genes: Gbro_2117 or MetaCyc_GHJF_2146_MONOMER

4. CTP: 2-C-Methyl-D-erythritol 4-phosphate cytidylyltransferase, EC 2.7.7.60
   H(+) + diphosphate(3-) + 4-CDP-2-C-methyl-D-erythritol(2-) ⇌ H(+) + 2-C-methyl-D-erythritol 4-phosphate(2-) + CTP(3-)  (intracellular)
   Genes: Gbro_0971 or MetaCyc_GHJF_978_MONOMER

5. dimethyallyl diphosphate:NADP+ oxidoreductase, EC 1.17.1.2
   Dimethylallyl diphosphate + H2O + NADP(+) ⇌ H(+) + NADPH + 1-hydroxy-2-methyl-2-(E)-butenyl 4-diphosphate  (intracellular)
   Genes: Gbro_1680 or MetaCyc_GHJF_1699_MONOMER

6. (E)-4-hydroxy-3-methylbut-2-en-1-yl-diphosphate:oxidized ferredoxin oxidoreductase (hydrating), EC 1.17.7.1
   H(+) + 2-C-methyl-D-erythritol 2,4-cyclic diphosphate(2-) + 2 reduced ferredoxin ⇌ 2 oxidized ferredoxin + H2O + 1-hydroxy-2-methyl-2-(E)-butenyl 4-diphosphate  (intracellular)
   Genes: Gbro_2119 or MetaCyc_GHJF_2148_MONOMER

7. R08210, EC 1.17.1.2
   Dimethylallyl diphosphate + H2O + NAD(+) ⇌ H(+) + NADH(2-) + 1-hydroxy-2-methyl-2-(E)-butenyl 4-diphosphate  (intracellular)
   Genes: Gbro_1680

8. isopentenyl-diphosphate:NAD(P)+ oxidoreductase, EC 1.17.1.2
   H2O + NADP(+) + Isopentenyl diphosphate ⇌ H(+) + NADPH + 1-hydroxy-2-methyl-2-(E)-butenyl 4-diphosphate  (intracellular)
   Genes: Gbro_1680 or MetaCyc_GHJF_1699_MONOMER

9. isopentenyl-diphosphate:NAD+ oxidoreductase, EC 1.17.1.2
   H2O + NAD(+) + Isopentenyl diphosphate ⇌ H(+) + NADH(2-) + 1-hydroxy-2-methyl-2-(E)-butenyl 4-diphosphate  (intracellular)
   Genes: Gbro_1680

10. 2-trans,6-trans-farnesol:NADP+ 1-oxidoreductase, EC 1.1.1.216
   H(+) + (2E,6E)-farnesal + NADPH ⇌ (2E,6E)-farnesol + NADP(+)  (intracellular)

11. geranylgeranyl reductase, EC 1.3.1.83
   H(+) + Geranylgeranyl diphosphate + 3 NADPH ⇌ 3 NADP(+) + Phytyl diphosphate  (intracellular)
   Genes: MetaCyc_GHJF_1106_MONOMER

12. ATP:4-(Cytidine 5'-diphospho)-2-C-methyl-D-erythritol 2-phosphotransferase, EC 2.7.1.148
   H(+) + 4-CDP-2-C-methyl-D-erythritol 2-phosphate + ADP ⇌ 4-CDP-2-C-methyl-D-erythritol(2-) + ATP  (intracellular)
   Genes: Gbro_1518 or MetaCyc_GHJF_1535_MONOMER

13. 2-Phospho-4-(cytidine 5'-diphospho)-2-C-methyl-D-erythritol CMP-lyase (cyclizing), EC 4.6.1.12
   4-CDP-2-C-methyl-D-erythritol 2-phosphate ⇌ 2-C-methyl-D-erythritol 2,4-cyclic diphosphate(2-) + CMP  (intracellular)
   Genes: Gbro_0972 or MetaCyc_GHJF_979_MONOMER

14. Isopentenyl-diphosphate delta3-delta2-isomerase, EC 5.3.3.2
   Dimethylallyl diphosphate ⇌ Isopentenyl diphosphate  (intracellular)
   Genes: Gbro_2543 or MetaCyc_GHJF_2576_MONOMER

15. GPPSYN-RXN, EC 2.5.1.1, 2.5.1.10, 2.5.1.29
   Dimethylallyl diphosphate + Isopentenyl diphosphate ⇌ Geranyl diphosphate + diphosphate(3-)  (intracellular)
   Genes: Gbro_2550 or Gbro_3033

16. Z-farnesyl diphosphate synthase, EC 2.5.1.68
   3 H(+) + Geranyl diphosphate + Isopentenyl diphosphate ⇌ diphosphate(3-) + (2Z,6E)-Farnesyl diphosphate  (intracellular)
   Genes: Gbro_1657 or MetaCyc_GHJF_1676_MONOMER

17. Geranyl-diphosphate:isopentenyl-diphosphate geranyltrans-transferase, EC 2.5.1.1, 2.5.1.10, 2.5.1.29
   Geranyl diphosphate + Isopentenyl diphosphate ⇌ diphosphate(3-) + Farnesyl diphosphate  (intracellular)
   Genes: Gbro_2550 or Gbro_3033

18. (2E,6E)-farnesyl-diphosphate:isopentenyl-diphosphate cistransferase (adding 8 isopentenyl units), EC 2.5.1.31
   Farnesyl diphosphate + 8 Isopentenyl diphosphate ⇌ 8 diphosphate(3-) + Undecaprenyl diphosphate  (intracellular)
   Genes: Gbro_3152 or MetaCyc_GHJF_3188_MONOMER

19. trans,trans-Farnesyl-diphosphate:isopentenyl-diphosphate farnesyltranstransferase, EC 2.5.1.29
   Farnesyl diphosphate + Isopentenyl diphosphate ⇌ diphosphate(3-) + Geranylgeranyl diphosphate  (intracellular)
   Genes: Gbro_2550 or Gbro_3033

20. (2E,6E)-farnesyl-diphosphate:isopentenyl-diphosphate farnesyltranstransferase (adding 4 isopentenyl units), EC 2.5.1.30
   Farnesyl diphosphate + 4 Isopentenyl diphosphate ⇌ 4 diphosphate(3-) + all-trans-Heptaprenyl diphosphate  (intracellular)
   Genes: Gbro_1102 or MetaCyc_GHJF_1109_MONOMER

Subsystem: Terpenoid backbone biosynthesis